One subsystem of AGORA2 Escherichia coli 93 0055, a genome-scale metabolic model of Escherichia coli 93 0055, version 2.01: 1140 reactions (part 2 of 5).

213. Glucuronate transport in via proton symport N-(4-Hydroxyphenyl)Propanamide Glucuronide (AM5 Glucuronide), periplasmatic
   N-(4-Hydroxyphenyl)Propanamide Glucuronide (AM5 Glucuronide) [periplasm] + H+ [periplasm] => N-(4-Hydroxyphenyl)Propanamide Glucuronide (AM5 Glucuronide) [cytosol] + H+ [cytosol]

214. beta-glucuronidase reaction product export N-(4-Hydroxyphenyl)Propanamide (AM5), periplasmatic
   N-(4-Hydroxyphenyl)Propanamide (AM5) [cytosol] => N-(4-Hydroxyphenyl)Propanamide (AM5) [periplasm]

215. N-(4-Hydroxyphenyl)Propanamide (AM5) diffusion extracellular to periplasm
   N-(4-Hydroxyphenyl)Propanamide (AM5) [extracellular space] <=> N-(4-Hydroxyphenyl)Propanamide (AM5) [periplasm]

216. Desmethylnoralfentanil Glucuronide (AM6 Glucuronide) diffusion extracellular to periplasm
   Desmethylnoralfentanil Glucuronide (AM6 Glucuronide) [extracellular space] <=> Desmethylnoralfentanil Glucuronide (AM6 Glucuronide) [periplasm]

217. Glucuronate transport in via proton symport Desmethylnoralfentanil Glucuronide (AM6 Glucuronide), periplasmatic
   Desmethylnoralfentanil Glucuronide (AM6 Glucuronide) [periplasm] + H+ [periplasm] => Desmethylnoralfentanil Glucuronide (AM6 Glucuronide) [cytosol] + H+ [cytosol]

218. beta-glucuronidase reaction product export Desmethylnoralfentanil (AM6), periplasmatic
   Desmethylnoralfentanil (AM6) [cytosol] => Desmethylnoralfentanil (AM6) [periplasm]

219. Desmethylnoralfentanil (AM6) diffusion extracellular to periplasm
   Desmethylnoralfentanil (AM6) [extracellular space] <=> Desmethylnoralfentanil (AM6) [periplasm]

220. Carboxylamiodarone Glucuronide (M19) diffusion extracellular to periplasm
   Carboxylamiodarone Glucuronide (M19) [extracellular space] <=> Carboxylamiodarone Glucuronide (M19) [periplasm]

221. Glucuronate transport in via proton symport Carboxylamiodarone Glucuronide (M19), periplasmatic
   Carboxylamiodarone Glucuronide (M19) [periplasm] + H+ [periplasm] => Carboxylamiodarone Glucuronide (M19) [cytosol] + H+ [cytosol]

222. beta-glucuronidase reaction product export Carboxylamiodarone (M12), periplasmatic
   Carboxylamiodarone (M12) [cytosol] => Carboxylamiodarone (M12) [periplasm]

223. Carboxylamiodarone (M12) diffusion extracellular to periplasm
   Carboxylamiodarone (M12) [extracellular space] <=> Carboxylamiodarone (M12) [periplasm]

224. Amiodarone Glucuronide (M16) diffusion extracellular to periplasm
   Amiodarone Glucuronide (M16) [extracellular space] <=> Amiodarone Glucuronide (M16) [periplasm]

225. Glucuronate transport in via proton symport Amiodarone Glucuronide (M16), periplasmatic
   Amiodarone Glucuronide (M16) [periplasm] + H+ [periplasm] => Amiodarone Glucuronide (M16) [cytosol] + H+ [cytosol]

226. beta-glucuronidase reaction product export Amiodarone, periplasmatic
   Amiodarone [cytosol] => Amiodarone [periplasm]

227. Amiodarone diffusion extracellular to periplasm
   Amiodarone [extracellular space] <=> Amiodarone [periplasm]

228. Amantadine M6 Glucuronide diffusion extracellular to periplasm
   Amantadine M6 Glucuronide [extracellular space] <=> Amantadine M6 Glucuronide [periplasm]

229. Glucuronate transport in via proton symport Amantadine M6 Glucuronide, periplasmatic
   Amantadine M6 Glucuronide [periplasm] + H+ [periplasm] => Amantadine M6 Glucuronide [cytosol] + H+ [cytosol]

230. beta-glucuronidase reaction product export Oxidation Product Of M3 M6, periplasmatic
   Oxidation Product Of M3 M6 [cytosol] => Oxidation Product Of M3 M6 [periplasm]

231. Oxidation Product Of M3 M6 diffusion extracellular to periplasm
   Oxidation Product Of M3 M6 [extracellular space] <=> Oxidation Product Of M3 M6 [periplasm]

232. 4-Aminobenzoylglycine Glucuronide diffusion extracellular to periplasm
   4-Aminobenzoylglycine Glucuronide [extracellular space] <=> 4-Aminobenzoylglycine Glucuronide [periplasm]

233. Glucuronate transport in via proton symport 4-Aminobenzoylglycine Glucuronide, periplasmatic
   4-Aminobenzoylglycine Glucuronide [periplasm] + H+ [periplasm] => 4-Aminobenzoylglycine Glucuronide [cytosol] + H+ [cytosol]

234. beta-glucuronidase reaction product export 4-Aminobenzoylglycine, periplasmatic
   4-Aminobenzoylglycine [cytosol] => 4-Aminobenzoylglycine [periplasm]

235. 4-Aminobenzoylglycine diffusion extracellular to periplasm
   4-Aminobenzoylglycine [extracellular space] <=> 4-Aminobenzoylglycine [periplasm]

236. 7-Amino Nitrozepam diffusion extracellular to periplasm
   7-Amino Nitrozepam [extracellular space] <=> 7-Amino Nitrozepam [periplasm]

237. L-arabinose diffusion extracellular to periplasm
   L-arabinose [extracellular space] <=> L-arabinose [periplasm]

238. L-arabinose transport via ABC system, periplasmatic, EC 3.6.3.17
   L-arabinose [periplasm] + ATP [cytosol] + H2O [cytosol] => ADP [cytosol] + L-arabinose [cytosol] + H+ [cytosol] + phosphate [cytosol]

239. L-arabinose transport via proton symport, periplasmatic
   L-arabinose [periplasm] + H+ [periplasm] <=> L-arabinose [cytosol] + H+ [cytosol]

240. Arbutin diffusion extracellular to periplasm
   Arbutin [extracellular space] <=> Arbutin [periplasm]

241. arbutin transport via PEP:Pyr PTS, periplasmatic
   Arbutin [periplasm] + Phosphoenolpyruvate [cytosol] => Arbutin 6-phosphate [cytosol] + Pyruvate [cytosol]

242. L-arginine diffusion extracellular to periplasm
   L-arginine [extracellular space] <=> L-arginine [periplasm]

243. Y+Lat2 Utilized Transport, periplasmatic
   L-arginine [periplasm] + Ornithine [cytosol] <=> L-arginine [cytosol] + Ornithine [periplasm]

244. ornithine transport via ABC system, periplasmatic, EC 3.6.3.21
   ATP [cytosol] + H2O [cytosol] + Ornithine [periplasm] => ADP [cytosol] + H+ [cytosol] + Ornithine [cytosol] + phosphate [cytosol]

245. putrescine/ornithine antiporter, periplasmatic
   Ornithine [cytosol] + Putrescine [periplasm] <=> Ornithine [periplasm] + Putrescine [cytosol]

246. Ornithine diffusion extracellular to periplasm
   Ornithine [extracellular space] <=> Ornithine [periplasm]

247. putrescine excretion (cytosol to extracellular), periplasmatic
   Putrescine [cytosol] => Putrescine [periplasm]

248. Putrescine-ABC transport, periplasmatic, EC 3.6.3.31
   ATP [cytosol] + H2O [cytosol] + Putrescine [periplasm] => ADP [cytosol] + H+ [cytosol] + phosphate [cytosol] + Putrescine [cytosol]

249. putrescine transport in via proton symport, periplasmatic
   H+ [periplasm] + Putrescine [periplasm] => H+ [cytosol] + Putrescine [cytosol]

250. Putrescine diffusion extracellular to periplasm
   Putrescine [extracellular space] <=> Putrescine [periplasm]

251. L-asparagine diffusion extracellular to periplasm
   L-asparagine [extracellular space] <=> L-asparagine [periplasm]

252. L-asparagine reversible transport via proton symport, periplasmatic
   L-asparagine [periplasm] + H+ [periplasm] <=> L-asparagine [cytosol] + H+ [cytosol]

253. arsenite diffusion extracellular to periplasm
   arsenite [extracellular space] <=> arsenite [periplasm]

254. arsenite transport via diffusion, periplasmatic
   arsenite [periplasm] <=> arsenite [cytosol]

255. arsenate diffusion extracellular to periplasm
   arsenate [extracellular space] <=> arsenate [periplasm]

256. Arsenate transport via permease, periplasmatic
   arsenate [periplasm] <=> arsenate [cytosol]

257. L-aspartate diffusion extracellular to periplasm
   L-aspartate [extracellular space] <=> L-aspartate [periplasm]

258. L-aspartate transport via ABC system, periplasmatic, EC 3.6.3.21
   L-aspartate [periplasm] + ATP [cytosol] + H2O [cytosol] => ADP [cytosol] + L-aspartate [cytosol] + H+ [cytosol] + phosphate [cytosol]

259. Aspartate transport via proton symport (2 H) irreversible, periplasmatic
   L-aspartate [periplasm] + 2 H+ [periplasm] => L-aspartate [cytosol] + 2 H+ [cytosol]

260. L-asparate transport via proton symport (3 H), periplasmatic
   L-aspartate [periplasm] + 3 H+ [periplasm] => L-aspartate [cytosol] + 3 H+ [cytosol]

261. beta-glucuronidase reaction product export atorvastatin-acid, periplasmatic
   atorvastatin-acid [cytosol] => atorvastatin-acid [periplasm]

262. atorvastatin-acid diffusion extracellular to periplasm
   atorvastatin-acid [extracellular space] <=> atorvastatin-acid [periplasm]

263. atorvastatin-acyl-glucuronide / G2 diffusion extracellular to periplasm
   atorvastatin-acyl-glucuronide / G2 [extracellular space] <=> atorvastatin-acyl-glucuronide / G2 [periplasm]

264. Glucuronate transport in via proton symport atorvastatin-acyl-glucuronide / G2, periplasmatic
   atorvastatin-acyl-glucuronide / G2 [periplasm] + H+ [periplasm] => atorvastatin-acyl-glucuronide / G2 [cytosol] + H+ [cytosol]

265. atorvastatin-ether-glucuronide -G1 diffusion extracellular to periplasm
   atorvastatin-ether-glucuronide -G1 [extracellular space] <=> atorvastatin-ether-glucuronide -G1 [periplasm]

266. Glucuronate transport in via proton symport atorvastatin-ether-glucuronide -G1, periplasmatic
   atorvastatin-ether-glucuronide -G1 [periplasm] + H+ [periplasm] => atorvastatin-ether-glucuronide -G1 [cytosol] + H+ [cytosol]

267. atorvastatin-lactone-ether-glucuronide / G3 diffusion extracellular to periplasm
   atorvastatin-lactone-ether-glucuronide / G3 [extracellular space] <=> atorvastatin-lactone-ether-glucuronide / G3 [periplasm]

268. Glucuronate transport in via proton symport atorvastatin-lactone-ether-glucuronide / G3, periplasmatic
   atorvastatin-lactone-ether-glucuronide / G3 [periplasm] + H+ [periplasm] => atorvastatin-lactone-ether-glucuronide / G3 [cytosol] + H+ [cytosol]

269. beta-glucuronidase reaction product export atorvastatin-lactone, periplasmatic
   atorvastatin-lactone [cytosol] => atorvastatin-lactone [periplasm]

270. atorvastatin-lactone diffusion extracellular to periplasm
   atorvastatin-lactone [extracellular space] <=> atorvastatin-lactone [periplasm]

271. Bis-(P-Hydroxy-Phenyl)-Pyridyl-2-Methane Glucuronide diffusion extracellular to periplasm
   Bis-(P-Hydroxy-Phenyl)-Pyridyl-2-Methane Glucuronide [extracellular space] <=> Bis-(P-Hydroxy-Phenyl)-Pyridyl-2-Methane Glucuronide [periplasm]

272. Glucuronate transport in via proton symport Bis-(P-Hydroxy-Phenyl)-Pyridyl-2-Methane Glucuronide, periplasmatic
   Bis-(P-Hydroxy-Phenyl)-Pyridyl-2-Methane Glucuronide [periplasm] + H+ [periplasm] => Bis-(P-Hydroxy-Phenyl)-Pyridyl-2-Methane Glucuronide [cytosol] + H+ [cytosol]

273. beta-glucuronidase reaction product export (Bis-(P-Hydroxyphenyl)-Pyridyl-2-Methane, periplasmatic
   (Bis-(P-Hydroxyphenyl)-Pyridyl-2-Methane [cytosol] => (Bis-(P-Hydroxyphenyl)-Pyridyl-2-Methane [periplasm]

274. (Bis-(P-Hydroxyphenyl)-Pyridyl-2-Methane diffusion extracellular to periplasm
   (Bis-(P-Hydroxyphenyl)-Pyridyl-2-Methane [extracellular space] <=> (Bis-(P-Hydroxyphenyl)-Pyridyl-2-Methane [periplasm]

275. beta-glucuronidase reaction product export BILR 355, periplasmatic
   BILR 355 [cytosol] => BILR 355 [periplasm]

276. BILR 355 diffusion extracellular to periplasm
   BILR 355 [extracellular space] <=> BILR 355 [periplasm]

277. BILR M10 diffusion extracellular to periplasm
   BILR M10 [extracellular space] <=> BILR M10 [periplasm]

278. Glucuronate transport in via proton symport BILR M10, periplasmatic
   BILR M10 [periplasm] + H+ [periplasm] => BILR M10 [cytosol] + H+ [cytosol]

279. BILR M12 diffusion extracellular to periplasm
   BILR M12 [extracellular space] <=> BILR M12 [periplasm]

280. Glucuronate transport in via proton symport BILR M12, periplasmatic
   BILR M12 [periplasm] + H+ [periplasm] => BILR M12 [cytosol] + H+ [cytosol]

281. beta-glucuronidase reaction product export BILR M14, periplasmatic
   BILR M14 [cytosol] => BILR M14 [periplasm]

282. BILR M14 diffusion extracellular to periplasm
   BILR M14 [extracellular space] <=> BILR M14 [periplasm]

283. BILR M15 diffusion extracellular to periplasm
   BILR M15 [extracellular space] <=> BILR M15 [periplasm]

284. Glucuronate transport in via proton symport BILR M15, periplasmatic
   BILR M15 [periplasm] + H+ [periplasm] => BILR M15 [cytosol] + H+ [cytosol]

285. BILR M16 diffusion extracellular to periplasm
   BILR M16 [extracellular space] <=> BILR M16 [periplasm]

286. Glucuronate transport in via proton symport BILR M16, periplasmatic
   BILR M16 [periplasm] + H+ [periplasm] => BILR M16 [cytosol] + H+ [cytosol]

287. beta-glucuronidase reaction product export BILR M7, periplasmatic
   BILR M7 [cytosol] => BILR M7 [periplasm]

288. BILR M7 diffusion extracellular to periplasm
   BILR M7 [extracellular space] <=> BILR M7 [periplasm]

289. Bosentan Glucuronide diffusion extracellular to periplasm
   Bosentan Glucuronide [extracellular space] <=> Bosentan Glucuronide [periplasm]

290. Glucuronate transport in via proton symport Bosentan Glucuronide, periplasmatic
   Bosentan Glucuronide [periplasm] + H+ [periplasm] => Bosentan Glucuronide [cytosol] + H+ [cytosol]

291. beta-glucuronidase reaction product export Bosentan, periplasmatic
   Bosentan [cytosol] => Bosentan [periplasm]

292. Bosentan diffusion extracellular to periplasm
   Bosentan [extracellular space] <=> Bosentan [periplasm]

293. Biotin diffusion extracellular to periplasm
   Biotin [extracellular space] <=> Biotin [periplasm]

294. Biotin uptake via permease (reversible), periplasmatic
   Biotin [periplasm] <=> Biotin [cytosol]

295. butanesulfonate diffusion extracellular to periplasm
   butanesulfonate [extracellular space] <=> butanesulfonate [periplasm]

296. butanesulfonate transport via ABC system, periplasmatic
   ATP [cytosol] + butanesulfonate [periplasm] + H2O [cytosol] => ADP [cytosol] + butanesulfonate [cytosol] + H+ [cytosol] + phosphate [cytosol]

297. Benzamide transport via proton symport, periplasm
   Benzamide [periplasm] + H+ [periplasm] <=> Benzamide [cytosol] + H+ [cytosol]

298. Benzoic Acid Glucuronide diffusion extracellular to periplasm
   Benzoic Acid Glucuronide [extracellular space] <=> Benzoic Acid Glucuronide [periplasm]

299. Glucuronate transport in via proton symport Benzoic Acid Glucuronide, periplasmatic
   Benzoic Acid Glucuronide [periplasm] + H+ [periplasm] => Benzoic Acid Glucuronide [cytosol] + H+ [cytosol]

300. beta-glucuronidase reaction product export Benzoate, periplasmatic
   benzoate [cytosol] => benzoate [periplasm]

301. benzoate diffusion extracellular to periplasm
   benzoate [extracellular space] <=> benzoate [periplasm]

302. chenodeoxycholate diffusion extracellular to periplasm
   chenodeoxycholate [extracellular space] <=> chenodeoxycholate [periplasm]

303. Bile acid transport, chenodeoxycholate, periplasmatic
   chenodeoxycholate [periplasm] + H+ [periplasm] <=> chenodeoxycholate [cytosol] + H+ [cytosol]

304. calcium(2+) diffusion extracellular to periplasm, EC 3.6.3.8
   calcium(2+) [extracellular space] <=> calcium(2+) [periplasm]

305. Calcium transport via proton antiport, irreversible, periplasmatic
   calcium(2+) [periplasm] + H+ [cytosol] => calcium(2+) [cytosol] + H+ [periplasm]

306. S-carboxy ibuprofen glucuronide diffusion extracellular to periplasm
   S-carboxy ibuprofen glucuronide [extracellular space] <=> S-carboxy ibuprofen glucuronide [periplasm]

307. Glucuronate transport in via proton symport (in),S-carboxy ibuprofen glucuronide, periplasmatic
   S-carboxy ibuprofen glucuronide [periplasm] + H+ [periplasm] => S-carboxy ibuprofen glucuronide [cytosol] + H+ [cytosol]

308. beta-glucuronidase reaction product export,S-carboxy ibuprofen, periplasmatic
   S-carboxy ibuprofen [cytosol] => S-carboxy ibuprofen [periplasm]

309. S-carboxy ibuprofen diffusion extracellular to periplasm
   S-carboxy ibuprofen [extracellular space] <=> S-carboxy ibuprofen [periplasm]

310. Cob(I)alamin diffusion extracellular to periplasm
   Cob(I)alamin [extracellular space] <=> Cob(I)alamin [periplasm]

311. Cob(1)alamin transport via ABC system, periplasmatic, EC 3.6.3.33
   ATP [cytosol] + Cob(I)alamin [periplasm] + H2O [cytosol] => ADP [cytosol] + Cob(I)alamin [cytosol] + H+ [cytosol] + phosphate [cytosol]

312. Cobalamin secretion, periplasmatic
   Cob(I)alamin [cytosol] => Cob(I)alamin [periplasm]

313. Cob(II)alamin diffusion extracellular to periplasm
   Cob(II)alamin [extracellular space] <=> Cob(II)alamin [periplasm]

314. Cob(II)alamin transport via ABC system, periplasmatic
   ATP [cytosol] + Cob(II)alamin [periplasm] + H2O [cytosol] => ADP [cytosol] + Cob(II)alamin [cytosol] + H+ [cytosol] + phosphate [cytosol]

315. Carbamazepine Glucuronide diffusion extracellular to periplasm
   Carbamazepine Glucuronide [extracellular space] <=> Carbamazepine Glucuronide [periplasm]

316. Glucuronate transport in via proton symport Carbamazepine Glucuronide, periplasmatic
   Carbamazepine Glucuronide [periplasm] + H+ [periplasm] => Carbamazepine Glucuronide [cytosol] + H+ [cytosol]

317. beta-glucuronidase reaction product export Carbamazepine, periplasmatic
   Carbamazepine [cytosol] => Carbamazepine [periplasm]

318. Carbamazepine diffusion extracellular to periplasm
   Carbamazepine [extracellular space] <=> Carbamazepine [periplasm]

319. cadmium transport out via ABC system, periplasmatic
   ATP [cytosol] + Cadmium [cytosol] + H2O [cytosol] => ADP [cytosol] + Cadmium [periplasm] + H+ [cytosol] + phosphate [cytosol]

320. Cadmium diffusion extracellular to periplasm
   Cadmium [extracellular space] <=> Cadmium [periplasm]

321. CD6168 Glucuronide diffusion extracellular to periplasm
   CD6168 Glucuronide [extracellular space] <=> CD6168 Glucuronide [periplasm]

322. Glucuronate transport in via proton symport CD6168 Glucuronide, periplasmatic
   CD6168 Glucuronide [periplasm] + H+ [periplasm] => CD6168 Glucuronide [cytosol] + H+ [cytosol]

323. beta-glucuronidase reaction product export CD6168, periplasmatic
   CD6168 [cytosol] => CD6168 [periplasm]

324. CD6168 diffusion extracellular to periplasm
   CD6168 [extracellular space] <=> CD6168 [periplasm]

325. L-cysteinylglycine diffusion extracellular to periplasm
   L-cysteinylglycine [extracellular space] <=> L-cysteinylglycine [periplasm]

326. L-cysteinylglycine transport via ABC system, periplasmatic
   ATP [cytosol] + L-cysteinylglycine [periplasm] + H2O [cytosol] => ADP [cytosol] + L-cysteinylglycine [cytosol] + H+ [cytosol] + phosphate [cytosol]

327. Chloramphenicol 3-Glucuronide diffusion extracellular to periplasm
   Chloramphenicol 3-Glucuronide [extracellular space] <=> Chloramphenicol 3-Glucuronide [periplasm]

328. Glucuronate transport in via proton symport Chloramphenicol 3-Glucuronide, periplasmatic
   Chloramphenicol 3-Glucuronide [periplasm] + H+ [periplasm] => Chloramphenicol 3-Glucuronide [cytosol] + H+ [cytosol]

329. beta-glucuronidase reaction product export Chloramphenicol, periplasmatic
   Chloramphenicol [cytosol] => Chloramphenicol [periplasm]

330. Chloramphenicol diffusion extracellular to periplasm
   Chloramphenicol [extracellular space] <=> Chloramphenicol [periplasm]

331. Cholate diffusion extracellular to periplasm
   Cholate [extracellular space] <=> Cholate [periplasm]

332. Bile acid transport, cholate, periplasmatic
   Cholate [periplasm] + H+ [periplasm] <=> Cholate [cytosol] + H+ [cytosol]

333. Choline diffusion extracellular to periplasm
   Choline [extracellular space] <=> Choline [periplasm]

334. choline transport via proton symport, reversible, periplasmatic
   Choline [periplasm] + H+ [periplasm] <=> Choline [cytosol] + H+ [cytosol]

335. Citrate diffusion extracellular to periplasm
   Citrate [extracellular space] <=> Citrate [periplasm]

336. Citrate transport via succinate antiport, periplasmatic
   Citrate [periplasm] + Succinate [cytosol] <=> Citrate [cytosol] + Succinate [periplasm]

337. succinate transport via proton symport (2 H), periplasmatic
   2 H+ [periplasm] + Succinate [periplasm] => 2 H+ [cytosol] + Succinate [cytosol]

338. Succinate transport via diffusion, periplasmatic
   Succinate [cytosol] <=> Succinate [periplasm]

339. Succintate transport via proton symport (3 H), periplasmatic
   3 H+ [periplasm] + Succinate [periplasm] => 3 H+ [cytosol] + Succinate [cytosol]

340. Succinate diffusion extracellular to periplasm
   Succinate [extracellular space] <=> Succinate [periplasm]

341. Carboxycelecoxib Glucuronide diffusion extracellular to periplasm
   Carboxycelecoxib Glucuronide [extracellular space] <=> Carboxycelecoxib Glucuronide [periplasm]

342. Glucuronate transport in via proton symport Carboxycelecoxib Glucuronide, periplasmatic
   Carboxycelecoxib Glucuronide [periplasm] + H+ [periplasm] => Carboxycelecoxib Glucuronide [cytosol] + H+ [cytosol]

343. beta-glucuronidase reaction product export Carboxycelecoxib, periplasmatic
   Carboxycelecoxib [cytosol] => Carboxycelecoxib [periplasm]

344. Carboxycelecoxib diffusion extracellular to periplasm
   Carboxycelecoxib [extracellular space] <=> Carboxycelecoxib [periplasm]

345. Celecoxib Glucuronide diffusion extracellular to periplasm
   Celecoxib Glucuronide [extracellular space] <=> Celecoxib Glucuronide [periplasm]

346. Glucuronate transport in via proton symport Celecoxib Glucuronide, periplasmatic
   Celecoxib Glucuronide [periplasm] + H+ [periplasm] => Celecoxib Glucuronide [cytosol] + H+ [cytosol]

347. beta-glucuronidase reaction product export Celecoxib, periplasmatic
   Celecoxib [cytosol] => Celecoxib [periplasm]

348. Celecoxib diffusion extracellular to periplasm
   Celecoxib [extracellular space] <=> Celecoxib [periplasm]

349. beta-glucuronidase reaction product export Clopidogrel Carboxylic Acid, periplasmatic
   Clopidogrel Carboxylic Acid [cytosol] => Clopidogrel Carboxylic Acid [periplasm]

350. Clopidogrel Carboxylic Acid diffusion extracellular to periplasm
   Clopidogrel Carboxylic Acid [extracellular space] <=> Clopidogrel Carboxylic Acid [periplasm]

351. Clopidogrel Acyl-Beta-D-Glucuronide diffusion extracellular to periplasm
   Clopidogrel Acyl-Beta-D-Glucuronide [extracellular space] <=> Clopidogrel Acyl-Beta-D-Glucuronide [periplasm]

352. Glucuronate transport in via proton symport Clopidogrel Acyl-Beta-D-Glucuronide, periplasmatic
   Clopidogrel Acyl-Beta-D-Glucuronide [periplasm] + H+ [periplasm] => Clopidogrel Acyl-Beta-D-Glucuronide [cytosol] + H+ [cytosol]

353. Chloride diffusion extracellular to periplasm
   Chloride [extracellular space] <=> Chloride [periplasm]

354. Major Facilitator(MFS) TCDB:2.A.1.14.6, periplasmatic
   Chloride [periplasm] <=> Chloride [cytosol]

355. carbon dioxide diffusion extracellular to periplasm
   CO2 [extracellular space] <=> CO2 [periplasm]

356. CO2 Transporter via Diffusion, periplasmatic
   CO2 [periplasm] <=> CO2 [cytosol]

357. Co2+ diffusion extracellular to periplasm
   Co2+ [extracellular space] <=> Co2+ [periplasm]

358. cobalt transport in/out via permease (no H+), periplasmatic
   Co2+ [cytosol] <=> Co2+ [periplasm]

359. L-Carnitine diffusion extracellular to periplasm
   L-Carnitine [extracellular space] <=> L-Carnitine [periplasm]

360. Carnitine/butyrobetaine antiporter, periplasmatic
   L-Carnitine [periplasm] + gamma-butyrobetaine [cytosol] <=> L-Carnitine [cytosol] + gamma-butyrobetaine [periplasm]

361. gamma-butyrobetaine diffusion extracellular to periplasm
   gamma-butyrobetaine [extracellular space] <=> gamma-butyrobetaine [periplasm]

362. beta-glucuronidase reaction product export cerivastatin-M1, periplasmatic
   cerivastatin-M1 [cytosol] => cerivastatin-M1 [periplasm]

363. cerivastatin-M1 diffusion extracellular to periplasm
   cerivastatin-M1 [extracellular space] <=> cerivastatin-M1 [periplasm]

364. beta-glucuronidase reaction product export cerivastatin-M23, periplasmatic
   cerivastatin-M23 [cytosol] => cerivastatin-M23 [periplasm]

365. cerivastatin-M23 diffusion extracellular to periplasm
   cerivastatin-M23 [extracellular space] <=> cerivastatin-M23 [periplasm]

366. cytosine diffusion extracellular to periplasm
   cytosine [extracellular space] <=> cytosine [periplasm]

367. cytosine transport in via proton symport, periplasmatic
   cytosine [periplasm] + H+ [periplasm] => cytosine [cytosol] + H+ [cytosol]

368. crotonobetaine diffusion extracellular to periplasm
   crotonobetaine [extracellular space] <=> crotonobetaine [periplasm]

369. Crotonobetaine transport, periplasmatic
   crotonobetaine [cytosol] => crotonobetaine [periplasm]

370. Cu2+ diffusion extracellular to periplasm
   Cu2+ [extracellular space] <=> Cu2+ [periplasm]

371. Copper transport via ABC system, periplasmatic
   ATP [cytosol] + Cu2+ [periplasm] + H2O [cytosol] => ADP [cytosol] + Cu2+ [cytosol] + H+ [cytosol] + phosphate [cytosol]

372. Copper export via ATPase, periplasmatic
   ATP [cytosol] + Cu2+ [cytosol] + H2O [cytosol] => ADP [cytosol] + Cu2+ [periplasm] + H+ [cytosol] + phosphate [cytosol]

373. cerivastatin-M1-glucuronide diffusion extracellular to periplasm
   cerivastatin-M1-glucuronide [extracellular space] <=> cerivastatin-M1-glucuronide [periplasm]

374. Glucuronate transport in via proton symport cerivastatin-M1-glucuronide, periplasmatic
   cerivastatin-M1-glucuronide [periplasm] + H+ [periplasm] => cerivastatin-M1-glucuronide [cytosol] + H+ [cytosol]

375. cerivastatin-M23-glucuronide diffusion extracellular to periplasm
   cerivastatin-M23-glucuronide [extracellular space] <=> cerivastatin-M23-glucuronide [periplasm]

376. Glucuronate transport in via proton symport cerivastatin-M23-glucuronide, periplasmatic
   cerivastatin-M23-glucuronide [periplasm] + H+ [periplasm] => cerivastatin-M23-glucuronide [cytosol] + H+ [cytosol]

377. Cyanate diffusion extracellular to periplasm
   Cyanate [extracellular space] <=> Cyanate [periplasm]

378. Cyanate transport via proton symport, periplasmatic
   Cyanate [periplasm] + H+ [periplasm] => Cyanate [cytosol] + H+ [cytosol]

379. Cytidine diffusion extracellular to periplasm
   Cytidine [extracellular space] <=> Cytidine [periplasm]

380. cytidine transport in via proton symport, periplasmatic
   Cytidine [periplasm] + H+ [periplasm] => Cytidine [cytosol] + H+ [cytosol]

381. Cytidine Transport in via Sodium Symport, periplasmatic
   Cytidine [periplasm] + Sodium [periplasm] => Cytidine [cytosol] + Sodium [cytosol]

382. Clonazepam diffusion extracellular to periplasm
   Clonazepam [extracellular space] <=> Clonazepam [periplasm]

383. Deaminated Amiodarone Glucuronide (M14) diffusion extracellular to periplasm
   Deaminated Amiodarone Glucuronide (M14) [extracellular space] <=> Deaminated Amiodarone Glucuronide (M14) [periplasm]

384. Glucuronate transport in via proton symport Deaminated Amiodarone Glucuronide (M14), periplasmatic
   Deaminated Amiodarone Glucuronide (M14) [periplasm] + H+ [periplasm] => Deaminated Amiodarone Glucuronide (M14) [cytosol] + H+ [cytosol]

385. beta-glucuronidase reaction product export Deaminated Amiodarone (M5), periplasmatic
   Deaminated Amiodarone (M5) [cytosol] => Deaminated Amiodarone (M5) [periplasm]

386. Deaminated Amiodarone (M5) diffusion extracellular to periplasm
   Deaminated Amiodarone (M5) [extracellular space] <=> Deaminated Amiodarone (M5) [periplasm]

387. 2-deoxyadenosine diffusion extracellular to periplasm
   2-deoxyadenosine [extracellular space] <=> 2-deoxyadenosine [periplasm]

388. deoxyadenosine transport in via proton symport reversible, periplasmatic
   2-deoxyadenosine [periplasm] + H+ [periplasm] <=> 2-deoxyadenosine [cytosol] + H+ [cytosol]

389. Diclofenac Acyl Glucuronide diffusion extracellular to periplasm
   Diclofenac Acyl Glucuronide [extracellular space] <=> Diclofenac Acyl Glucuronide [periplasm]

390. Glucuronate transport in via proton symport Diclofenac Acyl Glucuronide, periplasmatic
   Diclofenac Acyl Glucuronide [periplasm] + H+ [periplasm] => Diclofenac Acyl Glucuronide [cytosol] + H+ [cytosol]

391. beta-glucuronidase reaction product export Diclofenac, periplasmatic
   Diclofenac [cytosol] => Diclofenac [periplasm]

392. Diclofenac diffusion extracellular to periplasm
   Diclofenac [extracellular space] <=> Diclofenac [periplasm]

393. deoxycholic acid diffusion extracellular to periplasm
   deoxycholic acid [extracellular space] <=> deoxycholic acid [periplasm]

394. Deoxycytidine diffusion extracellular to periplasm
   Deoxycytidine [extracellular space] <=> Deoxycytidine [periplasm]

395. deoxycytidine transport in via proton symport reversible, periplasmatic
   Deoxycytidine [periplasm] + H+ [periplasm] <=> Deoxycytidine [cytosol] + H+ [cytosol]

396. Di-N-Desethylamiodarone Glucuronide Conjugate (DDEA_Glc)  diffusion extracellular to periplasm
   Di-N-Desethylamiodarone Glucuronide Conjugate (DDEA_Glc) [extracellular space] <=> Di-N-Desethylamiodarone Glucuronide Conjugate (DDEA_Glc) [periplasm]

397. Glucuronate transport in via proton symport Di-N-Desethylamiodarone Glucuronide Conjugate (DDEA_Glc), periplasmatic
   Di-N-Desethylamiodarone Glucuronide Conjugate (DDEA_Glc) [periplasm] + H+ [periplasm] => Di-N-Desethylamiodarone Glucuronide Conjugate (DDEA_Glc) [cytosol] + H+ [cytosol]

398. beta-glucuronidase reaction product export Di-N-Desethylamiodarone (DDEA), periplasmatic
   Di-N-Desethylamiodarone (DDEA) [cytosol] => Di-N-Desethylamiodarone (DDEA) [periplasm]

399. Di-N-Desethylamiodarone (DDEA)  diffusion extracellular to periplasm
   Di-N-Desethylamiodarone (DDEA) [extracellular space] <=> Di-N-Desethylamiodarone (DDEA) [periplasm]

400. Desmethylastemozole Glucuronide diffusion extracellular to periplasm
   Desmethylastemozole Glucuronide [extracellular space] <=> Desmethylastemozole Glucuronide [periplasm]

401. Glucuronate transport in via proton symport Desmethylastemozole Glucuronide, periplasmatic
   Desmethylastemozole Glucuronide [periplasm] + H+ [periplasm] => Desmethylastemozole Glucuronide [cytosol] + H+ [cytosol]

402. beta-glucuronidase reaction product export Desmethylastemizole, periplasmatic
   Desmethylastemizole [cytosol] => Desmethylastemizole [periplasm]

403. Desmethylastemizole diffusion extracellular to periplasm
   Desmethylastemizole [extracellular space] <=> Desmethylastemizole [periplasm]

404. Gemcitabine diffusion extracellular to periplasm
   Gemcitabine [extracellular space] <=> Gemcitabine [periplasm]

405. Cytidine Deaminase (Gemcitabine), periplasmatic
   Gemcitabine + H2O + H+ => 2,2-Difluorodeoxyuridine + Ammonium  (periplasm)

406. 2,2-Difluorodeoxyuridine diffusion extracellular to periplasm
   2,2-Difluorodeoxyuridine [extracellular space] <=> 2,2-Difluorodeoxyuridine [periplasm]

407. glycochenodeoxycholate diffusion extracellular to periplasm
   glycochenodeoxycholate [extracellular space] <=> glycochenodeoxycholate [periplasm]

408. Deoxyguanosine diffusion extracellular to periplasm
   Deoxyguanosine [extracellular space] <=> Deoxyguanosine [periplasm]

409. deoxyguanosine transport in via proton symport, periplasmatic
   Deoxyguanosine [periplasm] + H+ [periplasm] => Deoxyguanosine [cytosol] + H+ [cytosol]

410. 2,3-dihydroxicinnamic acid diffusion extracellular to periplasm
   2,3-dihydroxicinnamic acid [extracellular space] <=> 2,3-dihydroxicinnamic acid [periplasm]

411. 2,3-dihydroxicinnamic acid transport in via proton symport reversible, periplasmatic
   2,3-dihydroxicinnamic acid [periplasm] + H+ [periplasm] <=> 2,3-dihydroxicinnamic acid [cytosol] + H+ [cytosol]

412. 3-(2,3-Dihydroxyphenyl)propanoate diffusion extracellular to periplasm
   3-(2,3-Dihydroxyphenyl)propanoate [extracellular space] <=> 3-(2,3-Dihydroxyphenyl)propanoate [periplasm]

413. 3-(2,3-Dihydroxyphenyl)propanoate transport in via proton symport reversible, periplasmatic
   3-(2,3-Dihydroxyphenyl)propanoate [periplasm] + H+ [periplasm] <=> 3-(2,3-Dihydroxyphenyl)propanoate [cytosol] + H+ [cytosol]

414. Digoxin 16-Glucuronide diffusion extracellular to periplasm
   Digoxin 16-Glucuronide [extracellular space] <=> Digoxin 16-Glucuronide [periplasm]

415. Glucuronate transport in via proton symport Digoxin 16-Glucuronide, periplasmatic
   Digoxin 16-Glucuronide [periplasm] + H+ [periplasm] => Digoxin 16-Glucuronide [cytosol] + H+ [cytosol]

416. beta-glucuronidase reaction product export Digoxin, periplasmatic
   Digoxin [cytosol] => Digoxin [periplasm]

417. Digoxin diffusion extracellular to periplasm
   Digoxin [extracellular space] <=> Digoxin [periplasm]

418. Deoxyinosine diffusion extracellular to periplasm
   Deoxyinosine [extracellular space] <=> Deoxyinosine [periplasm]

419. deoxyinosine transport in via proton symport, periplasmatic
   Deoxyinosine [periplasm] + H+ [periplasm] => Deoxyinosine [cytosol] + H+ [cytosol]

420. Deleobuvir Glucuronide diffusion extracellular to periplasm
   Deleobuvir Glucuronide [extracellular space] <=> Deleobuvir Glucuronide [periplasm]

421. Glucuronate transport in via proton symport Deleobuvir Glucuronide, periplasmatic
   Deleobuvir Glucuronide [periplasm] + H+ [periplasm] => Deleobuvir Glucuronide [cytosol] + H+ [cytosol]

422. beta-glucuronidase reaction product export Deleobuvir, periplasmatic
   Deleobuvir [cytosol] => Deleobuvir [periplasm]

423. Deleobuvir diffusion extracellular to periplasm
   Deleobuvir [extracellular space] <=> Deleobuvir [periplasm]

424. Dimethylamine diffusion extracellular to periplasm
   Dimethylamine [extracellular space] <=> Dimethylamine [periplasm]

425. Dimethylamine transport via proton symport, reversible, periplasmatic
   Dimethylamine [periplasm] + H+ [periplasm] <=> Dimethylamine [cytosol] + H+ [cytosol]

426. Dimethyl sulfoxide diffusion extracellular to periplasm
   Dimethyl sulfoxide [extracellular space] <=> Dimethyl sulfoxide [periplasm]

427. Dimethyl sulfide diffusion extracellular to periplasm
   Dimethyl sulfide [extracellular space] <=> Dimethyl sulfide [periplasm]

428. beta-glucuronidase reaction product export 5-O-Desmethyl Donepezil, periplasmatic
   5-O-Desmethyl Donepezil [cytosol] => 5-O-Desmethyl Donepezil [periplasm]

429. 5-O-Desmethyl Donepezil diffusion extracellular to periplasm
   5-O-Desmethyl Donepezil [extracellular space] <=> 5-O-Desmethyl Donepezil [periplasm]

430. beta-glucuronidase reaction product export 6-O-Desmethyldonepezil, periplasmatic
   6-O-Desmethyldonepezil [cytosol] => 6-O-Desmethyldonepezil [periplasm]

431. 6-O-Desmethyldonepezil diffusion extracellular to periplasm
   6-O-Desmethyldonepezil [extracellular space] <=> 6-O-Desmethyldonepezil [periplasm]

432. Donepezil Metabolite M11 diffusion extracellular to periplasm
   Donepezil Metabolite M11 [extracellular space] <=> Donepezil Metabolite M11 [periplasm]

433. Glucuronate transport in via proton symport Donepezil Metabolite M11, periplasmatic
   Donepezil Metabolite M11 [periplasm] + H+ [periplasm] => Donepezil Metabolite M11 [cytosol] + H+ [cytosol]

434. Donepezil Metabolite M12 diffusion extracellular to periplasm
   Donepezil Metabolite M12 [extracellular space] <=> Donepezil Metabolite M12 [periplasm]

435. Glucuronate transport in via proton symport Donepezil Metabolite M12, periplasmatic
   Donepezil Metabolite M12 [periplasm] + H+ [periplasm] => Donepezil Metabolite M12 [cytosol] + H+ [cytosol]

436. Donepezil Metabolite M13 diffusion extracellular to periplasm
   Donepezil Metabolite M13 [extracellular space] <=> Donepezil Metabolite M13 [periplasm]

437. Glucuronate transport in via proton symport Donepezil Metabolite M13, periplasmatic
   Donepezil Metabolite M13 [periplasm] + H+ [periplasm] => Donepezil Metabolite M13 [cytosol] + H+ [cytosol]

438. Donepezil Metabolite M14 diffusion extracellular to periplasm
   Donepezil Metabolite M14 [extracellular space] <=> Donepezil Metabolite M14 [periplasm]

439. Glucuronate transport in via proton symport Donepezil Metabolite M14, periplasmatic
   Donepezil Metabolite M14 [periplasm] + H+ [periplasm] => Donepezil Metabolite M14 [cytosol] + H+ [cytosol]

440. beta-glucuronidase reaction product export Donepezil Metabolite M9, periplasmatic
   Donepezil Metabolite M9 [cytosol] => Donepezil Metabolite M9 [periplasm]

441. Donepezil Metabolite M9 diffusion extracellular to periplasm
   Donepezil Metabolite M9 [extracellular space] <=> Donepezil Metabolite M9 [periplasm]

442. Etravarine Dihydroxylated Glucuronide diffusion extracellular to periplasm
   Etravarine Dihydroxylated Glucuronide [extracellular space] <=> Etravarine Dihydroxylated Glucuronide [periplasm]

443. Glucuronate transport in via proton symport Etravarine Dihydroxylated Glucuronide, periplasmatic
   Etravarine Dihydroxylated Glucuronide [periplasm] + H+ [periplasm] => Etravarine Dihydroxylated Glucuronide [cytosol] + H+ [cytosol]

444. beta-glucuronidase reaction product export Etravarine Dihydroxylated (M4  M5  M6), periplasmatic
   Etravarine Dihydroxylated (M4, M5, M6) [cytosol] => Etravarine Dihydroxylated (M4, M5, M6) [periplasm]

445. Etravarine Dihydroxylated (M4, M5, M6) diffusion extracellular to periplasm
   Etravarine Dihydroxylated (M4, M5, M6) [extracellular space] <=> Etravarine Dihydroxylated (M4, M5, M6) [periplasm]

446. Dihydroxyvoriconazole Glucuronide diffusion extracellular to periplasm
   Dihydroxyvoriconazole Glucuronide [extracellular space] <=> Dihydroxyvoriconazole Glucuronide [periplasm]

447. Glucuronate transport in via proton symport Dihydroxyvoriconazole Glucuronide, periplasmatic
   Dihydroxyvoriconazole Glucuronide [periplasm] + H+ [periplasm] => Dihydroxyvoriconazole Glucuronide [cytosol] + H+ [cytosol]

448. beta-glucuronidase reaction product export Dihydroxyvoriconazole, periplasmatic
   Dihydroxyvoriconazole [cytosol] => Dihydroxyvoriconazole [periplasm]

Subsystem: Transport, periplasmatic